One subsystem of blankName (saracardoso/Metabolic_Models), a genome-scale metabolic model of Homo sapiens: 76 reactions and 13 genes.

reaction | equation | compartment | EC | gene rule | PMID
MAR07373 | H2O + keratan sulfate I => 6-deoxy-L-galactose + keratan sulfate I, degradation product 1 | extracellular | 3.2.1.51 | FUCA2 or FUCA1 | - Closed in the default model.
MAR07375 | H2O + keratan sulfate I => 6-deoxy-L-galactose + keratan sulfate I, degradation product 1 | lysosome | 3.2.1.51 | FUCA2 or FUCA1 | -
MAR07376 | H2O + keratan sulfate I, degradation product 1 => [protein]-L-asparagine + keratan sulfate I, degradation product 2 | lysosome | 3.5.1.26 | AGA | -
MAR07377 | H2O + keratan sulfate I, degradation product 2 => keratan sulfate I, degradation product 3 + N-acetylglucosamine | lysosome | 3.2.1.96 | ENGASE | -
MAR07378 | H2O + keratan sulfate I, degradation product 3 => keratan sulfate I, degradation product 4 + N-acetylneuraminate | lysosome | 3.1.6.4, 3.2.1.18, 3.2.1.23, 3.4.16.5 | CTSA and GALNS and GLB1 and NEU1 | -
MAR07379 | H2O + keratan sulfate I, degradation product 4 => H+ + keratan sulfate I, degradation product 5 + sulfate | lysosome | 3.1.6.4, 3.2.1.18, 3.2.1.23, 3.4.16.5 | CTSA and GALNS and GLB1 and NEU1 | -
MAR07380 | 2 H2O + keratan sulfate I, degradation product 5 => 2 galactose + keratan sulfate I, degradation product 6 | lysosome | 3.1.6.4, 3.2.1.18, 3.2.1.23, 3.4.16.5 | CTSA and GALNS and GLB1 and NEU1 | -
MAR07381 | H2O + keratan sulfate I, degradation product 6 => H+ + keratan sulfate I, degradation product 7 + sulfate | lysosome | 3.1.6.14 | GNS | -
MAR07383 | 2 H2O + keratan sulfate I, degradation product 7 => keratan sulfate I, degradation product 8 + 2 N-acetylglucosamine | lysosome | 3.2.1.52 | HEXB or HEXD or HEXA | -
MAR07384 | H2O + keratan sulfate I, degradation product 8 => galactose + keratan sulfate I, degradation product 9 | lysosome | 3.1.6.4, 3.2.1.18, 3.2.1.23, 3.4.16.5 | CTSA and GALNS and GLB1 and NEU1 | -
MAR07385 | H2O + keratan sulfate I, degradation product 9 => H+ + keratan sulfate I, degradation product 10 + sulfate | lysosome | 3.1.6.14 | GNS | -
MAR07386 | H2O + keratan sulfate I, degradation product 10 => keratan sulfate I, degradation product 11 + N-acetylglucosamine | lysosome | 3.2.1.52 | HEXB or HEXD or HEXA | -
MAR07388 | H2O + keratan sulfate I, degradation product 11 => galactose + keratan sulfate I, degradation product 12 | lysosome | 3.1.6.4, 3.2.1.18, 3.2.1.23, 3.4.16.5 | CTSA and GALNS and GLB1 and NEU1 | -
MAR07389 | H2O + keratan sulfate I, degradation product 12 => H+ + keratan sulfate I, degradation product 13 + sulfate | lysosome | 3.1.6.14 | GNS | -
MAR07390 | H2O + keratan sulfate I, degradation product 13 => keratan sulfate I, degradation product 14 + N-acetylglucosamine | lysosome | 3.2.1.52 | HEXB or HEXD or HEXA | -
MAR07392 | H2O + keratan sulfate I, degradation product 14 => galactose + keratan sulfate I, degradation product 15 | lysosome | 3.1.6.4, 3.2.1.18, 3.2.1.23, 3.4.16.5 | CTSA and GALNS and GLB1 and NEU1 | -
MAR07393 | H2O + keratan sulfate I, degradation product 15 => H+ + keratan sulfate I, degradation product 16 + sulfate | lysosome | 3.1.6.14 | GNS | -
MAR07394 | H2O + keratan sulfate I, degradation product 16 => keratan sulfate I, degradation product 17 + N-acetylglucosamine | lysosome | 3.2.1.52 | HEXB or HEXD or HEXA | -
MAR07396 | H2O + keratan sulfate I, degradation product 17 => galactose + keratan sulfate I, degradation product 18 | lysosome | 3.1.6.4, 3.2.1.18, 3.2.1.23, 3.4.16.5 | CTSA and GALNS and GLB1 and NEU1 | -
MAR07397 | H2O + keratan sulfate I, degradation product 18 => H+ + keratan sulfate I, degradation product 19 + sulfate | lysosome | 3.1.6.14 | GNS | -
MAR07399 | H2O + keratan sulfate I, degradation product 19 => keratan sulfate I, degradation product 20 + N-acetylglucosamine | lysosome | 3.2.1.52 | HEXB or HEXD or HEXA | -
MAR07400 | H2O + keratan sulfate I, degradation product 20 => galactose + keratan sulfate I, degradation product 21 | lysosome | 3.1.6.4, 3.2.1.18, 3.2.1.23, 3.4.16.5 | CTSA and GALNS and GLB1 and NEU1 | -
MAR07401 | H2O + keratan sulfate I, degradation product 21 => H+ + keratan sulfate I, degradation product 22 + sulfate | lysosome | 3.1.6.14 | GNS | -
MAR07402 | H2O + keratan sulfate I, degradation product 22 => keratan sulfate I, degradation product 23 + N-acetylglucosamine | lysosome | 3.2.1.52 | HEXB or HEXD or HEXA | -
MAR07404 | H2O + keratan sulfate I, degradation product 23 => galactose + keratan sulfate I, degradation product 24 | lysosome | 3.1.6.4, 3.2.1.18, 3.2.1.23, 3.4.16.5 | CTSA and GALNS and GLB1 and NEU1 | -
MAR07405 | H2O + keratan sulfate I, degradation product 24 => H+ + keratan sulfate I, degradation product 25 + sulfate | lysosome | 3.1.6.14 | GNS | -
MAR07406 | H2O + keratan sulfate I, degradation product 25 => keratan sulfate I, degradation product 26 + N-acetylglucosamine | lysosome | 3.2.1.52 | HEXB or HEXD or HEXA | -
MAR07408 | H2O + keratan sulfate I, degradation product 26 => galactose + keratan sulfate I, degradation product 27 | lysosome | 3.1.6.4, 3.2.1.18, 3.2.1.23, 3.4.16.5 | CTSA and GALNS and GLB1 and NEU1 | -
MAR07409 | H2O + keratan sulfate I, degradation product 27 => H+ + keratan sulfate I, degradation product 28 + sulfate | lysosome | 3.1.6.14 | GNS | -
MAR07410 | H2O + keratan sulfate I, degradation product 28 => keratan sulfate I, degradation product 29 + N-acetylglucosamine | lysosome | 3.2.1.52 | HEXB or HEXD or HEXA | -
MAR07412 | H2O + keratan sulfate I, degradation product 29 => galactose + keratan sulfate I, degradation product 30 | lysosome | 3.1.6.4, 3.2.1.18, 3.2.1.23, 3.4.16.5 | CTSA and GALNS and GLB1 and NEU1 | -
MAR07413 | H2O + keratan sulfate I, degradation product 30 => H+ + keratan sulfate I, degradation product 31 + sulfate | lysosome | 3.1.6.14 | GNS | -
MAR07414 | H2O + keratan sulfate I, degradation product 31 => keratan sulfate I, degradation product 32 + N-acetylglucosamine | lysosome | 3.2.1.52 | HEXB or HEXD or HEXA | -
MAR07416 | H2O + keratan sulfate I, degradation product 32 => galactose + keratan sulfate I, degradation product 33 | lysosome | 3.1.6.4, 3.2.1.18, 3.2.1.23, 3.4.16.5 | CTSA and GALNS and GLB1 and NEU1 | -
MAR07417 | H2O + keratan sulfate I, degradation product 33 => H+ + keratan sulfate I, degradation product 34 + sulfate | lysosome | 3.1.6.14 | GNS | -
MAR07419 | H2O + keratan sulfate I, degradation product 34 => keratan sulfate I, degradation product 35 + N-acetylglucosamine | lysosome | 3.2.1.52 | HEXB or HEXD or HEXA | -
MAR07420 | H2O + keratan sulfate I, degradation product 35 => galactose + keratan sulfate I, degradation product 36 | lysosome | 3.1.6.4, 3.2.1.18, 3.2.1.23, 3.4.16.5 | CTSA and GALNS and GLB1 and NEU1 | -
MAR07421 | H2O + keratan sulfate I, degradation product 36 => H+ + keratan sulfate I, degradation product 37 + sulfate | lysosome | 3.1.6.14 | GNS | -
MAR07422 | H2O + keratan sulfate I, degradation product 37 => keratan sulfate I, degradation product 38 + N-acetylglucosamine | lysosome | 3.2.1.52 | HEXB or HEXD or HEXA | -
MAR07424 | H2O + keratan sulfate I, degradation product 38 => galactose + keratan sulfate I, degradation product 39 | lysosome | 3.1.6.4, 3.2.1.18, 3.2.1.23, 3.4.16.5 | CTSA and GALNS and GLB1 and NEU1 | -
MAR07425 | H2O + keratan sulfate I, degradation product 39 => keratan sulfate I, degradation product 40 + N-acetylglucosamine | lysosome | 3.2.1.52 | HEXB or HEXD or HEXA | -
MAR07426 | H2O + keratan sulfate I, degradation product 40 => galactose + keratan sulfate I, degradation product 41 | lysosome | 3.1.6.4, 3.2.1.18, 3.2.1.23, 3.4.16.5 | CTSA and GALNS and GLB1 and NEU1 | -
MAR07427 | H2O + keratan sulfate I, degradation product 41 => (alpha-D-mannosyl)2-beta-D-mannosyl-N-acetylglucosamine + N-acetylglucosamine | lysosome | 3.2.1.52 | HEXB or HEXD or HEXA | -
MAR07423 | 2 H2O + keratan sulfate I, degradation product 36 => H+ + keratan sulfate I, degradation product 38 + N-acetylglucosamine + sulfate | lysosome | 3.2.1.52 | HEXB or HEXD or HEXA | -
MAR07418 | 2 H2O + keratan sulfate I, degradation product 33 => H+ + keratan sulfate I, degradation product 35 + N-acetylglucosamine + sulfate | lysosome | 3.2.1.52 | HEXB or HEXD or HEXA | -
MAR07415 | 2 H2O + keratan sulfate I, degradation product 30 => H+ + keratan sulfate I, degradation product 32 + N-acetylglucosamine + sulfate | lysosome | 3.2.1.52 | HEXB or HEXD or HEXA | -
MAR07411 | 2 H2O + keratan sulfate I, degradation product 27 => H+ + keratan sulfate I, degradation product 29 + N-acetylglucosamine + sulfate | lysosome | 3.2.1.52 | HEXB or HEXD or HEXA | -
MAR07407 | 2 H2O + keratan sulfate I, degradation product 24 => H+ + keratan sulfate I, degradation product 26 + N-acetylglucosamine + sulfate | lysosome | 3.2.1.52 | HEXB or HEXD or HEXA | -
MAR07403 | 2 H2O + keratan sulfate I, degradation product 21 => H+ + keratan sulfate I, degradation product 23 + N-acetylglucosamine + sulfate | lysosome | 3.2.1.52 | HEXB or HEXD or HEXA | -
MAR07398 | 2 H2O + keratan sulfate I, degradation product 18 => H+ + keratan sulfate I, degradation product 20 + N-acetylglucosamine + sulfate | lysosome | 3.2.1.52 | HEXB or HEXD or HEXA | -
MAR07395 | 2 H2O + keratan sulfate I, degradation product 15 => H+ + keratan sulfate I, degradation product 17 + N-acetylglucosamine + sulfate | lysosome | 3.2.1.52 | HEXB or HEXD or HEXA | -
MAR07391 | 2 H2O + keratan sulfate I, degradation product 12 => H+ + keratan sulfate I, degradation product 14 + N-acetylglucosamine + sulfate | lysosome | 3.2.1.52 | HEXB or HEXD or HEXA | -
MAR07387 | 2 H2O + keratan sulfate I, degradation product 9 => H+ + keratan sulfate I, degradation product 11 + N-acetylglucosamine + sulfate | lysosome | 3.2.1.52 | HEXB or HEXD or HEXA | -
MAR07382 | 3 H2O + keratan sulfate I, degradation product 6 => H+ + keratan sulfate I, degradation product 8 + 2 N-acetylglucosamine + sulfate | lysosome | 3.2.1.52 | HEXB or HEXD or HEXA | -
MAR07455 | H2O + keratan sulfate II (core 2-linked) => keratan sulfate II (core 2-linked), degradation product 1 + N-acetylneuraminate | lysosome | 3.1.6.4, 3.2.1.18, 3.2.1.23, 3.4.16.5 | CTSA and GALNS and GLB1 and NEU1 | -
MAR07456 | H2O + keratan sulfate II (core 2-linked), degradation product 1 => H+ + keratan sulfate II (core 2-linked), degradation product 2 + sulfate | lysosome | 3.1.6.4, 3.2.1.18, 3.2.1.23, 3.4.16.5 | CTSA and GALNS and GLB1 and NEU1 | -
MAR07457 | 2 H2O + keratan sulfate II (core 2-linked), degradation product 2 => 2 galactose + keratan sulfate II (core 2-linked), degradation product 3 | lysosome | 3.1.6.4, 3.2.1.18, 3.2.1.23, 3.4.16.5 | CTSA and GALNS and GLB1 and NEU1 | -
MAR07458 | H2O + keratan sulfate II (core 2-linked), degradation product 3 => H+ + keratan sulfate II (core 2-linked), degradation product 4 + sulfate | lysosome | 3.1.6.14 | GNS | -
MAR07460 | H2O + keratan sulfate II (core 2-linked), degradation product 4 => keratan sulfate II (core 2-linked), degradation product 5 + N-acetylglucosamine | lysosome | 3.2.1.52 | HEXB or HEXD or HEXA | -
MAR07461 | H2O + keratan sulfate II (core 2-linked), degradation product 5 => galactose + keratan sulfate II (core 2-linked), degradation product 6 | lysosome | 3.1.6.4, 3.2.1.18, 3.2.1.23, 3.4.16.5 | CTSA and GALNS and GLB1 and NEU1 | -
MAR07462 | 2 H2O + keratan sulfate II (core 2-linked), degradation product 6 => H+ + keratan sulfate II (core 2-linked), degradation product 8 + N-acetylglucosamine + sulfate | lysosome | 3.2.1.52 | HEXB or HEXD or HEXA | -
MAR07465 | H2O + keratan sulfate II (core 2-linked), degradation product 8 => galactose + keratan sulfate II (core 2-linked), degradation product 9 | lysosome | 3.1.6.4, 3.2.1.18, 3.2.1.23, 3.4.16.5 | CTSA and GALNS and GLB1 and NEU1 | -
MAR07466 | H2O + keratan sulfate II (core 2-linked), degradation product 9 => F1alpha + N-acetylglucosamine | lysosome | 3.2.1.52 | HEXB or HEXD or HEXA | -
MAR07467 | F1alpha + H2O => core 6 + galactose | lysosome | 3.1.6.4, 3.2.1.18, 3.2.1.23, 3.4.16.5 | CTSA and GALNS and GLB1 and NEU1 | -
MAR07468 | core 6 + H2O => N-acetylglucosamine + Tn-antigen | lysosome | - | - | -
MAR07469 | H+ + Tn-antigen + UDP => [protein]-L-serine + UDP-N-acetyl-D-galactosamine | lysosome | 3.2.1.49 | NAGA | -
N-Acetylgalactosaminidase, Alpha- | H+ + Tn-antigen + UDP => UDP-N-acetyl-D-galactosamine + Protein-Linked Serine Or Threonine Residue (O-Glycosylation Site) | lysosome | 3.2.1.49 | NAGA | 2174888, 2551294 Closed in the default model.
MAR07463 | H2O + keratan sulfate II (core 2-linked), degradation product 6 => H+ + keratan sulfate II (core 2-linked), degradation product 7 + sulfate | lysosome | 3.1.6.14 | GNS | -
MAR07464 | H2O + keratan sulfate II (core 2-linked), degradation product 7 => keratan sulfate II (core 2-linked), degradation product 8 + N-acetylglucosamine | lysosome | 3.2.1.52 | HEXB or HEXD or HEXA | -
MAR07459 | 2 H2O + keratan sulfate II (core 2-linked), degradation product 3 => H+ + keratan sulfate II (core 2-linked), degradation product 5 + N-acetylglucosamine + sulfate | lysosome | 3.2.1.52 | HEXB or HEXD or HEXA | -
MAR07484 | H2O + keratan sulfate II (core 4-linked) => keratan sulfate II (core 4-linked), degradation product 1 + N-acetylneuraminate | lysosome | 3.1.6.4, 3.2.1.18, 3.2.1.23, 3.4.16.5 | CTSA and GALNS and GLB1 and NEU1 | -
MAR07485 | H2O + keratan sulfate II (core 4-linked), degradation product 1 => H+ + keratan sulfate II (core 4-linked), degradation product 2 + sulfate | lysosome | 3.1.6.4, 3.2.1.18, 3.2.1.23, 3.4.16.5 | CTSA and GALNS and GLB1 and NEU1 | -
MAR07486 | 2 H2O + keratan sulfate II (core 4-linked), degradation product 2 => 2 galactose + keratan sulfate II (core 4-linked), degradation product 3 | lysosome | 3.1.6.4, 3.2.1.18, 3.2.1.23, 3.4.16.5 | CTSA and GALNS and GLB1 and NEU1 | -
MAR07487 | H2O + keratan sulfate II (core 4-linked), degradation product 3 => H+ + keratan sulfate II (core 4-linked), degradation product 4 + sulfate | lysosome | 3.1.6.14 | GNS | -
MAR07489 | 2 H2O + keratan sulfate II (core 4-linked), degradation product 4 => keratan sulfate II (core 2-linked), degradation product 5 + 2 N-acetylglucosamine | lysosome | 3.2.1.52 | HEXB or HEXD or HEXA | -
MAR07488 | 3 H2O + keratan sulfate II (core 4-linked), degradation product 3 => H+ + keratan sulfate II (core 2-linked), degradation product 5 + 2 N-acetylglucosamine + sulfate | lysosome | 3.2.1.52 | HEXB or HEXD or HEXA | -

Genes: FUCA2, FUCA1, AGA, ENGASE, CTSA, GALNS, GLB1, NEU1, GNS, HEXB, HEXD, HEXA, NAGA

Subsystem: Keratan sulfate degradation